One subsystem of Gut microbiome atlas model msp_0040, a genome-scale metabolic model of Bacteroides massiliensis (metagenomic species pangenome msp_0040): 50 reactions.
The model file names no subsystems; reactions are grouped by the subsystem or pathway that their identifiers have in BiGG, VMH, KEGG or MetaCyc, so a group may be only a fragment of its pathway.

reaction | equation | compartment | EC | gene rule | PMID
rxn00107 | ATP + 2'-Deoxy-5-hydroxymethylcytidine-5'-diphosphate <-> ADP + 2'-Deoxy-5-hydroxymethylcytidine-5'-triphosphate | cytosol | 2.7.4.6 | - | -
ATP:nucleoside-diphosphate phosphatransferase | ATP + UDP <-> ADP + UTP | cytosol | 2.7.4.6 | - | -
UTP:cytidine 5'-phosphotransferase | UTP + Cytidine -> UDP + CMP | cytosol | 2.7.1.48 | - | -
UTP:ammonia ligase(ADP-forming) | ATP + NH3 + UTP <-> ADP + Phosphate + CTP + 2 H+ | cytosol | 6.3.4.2 | - | -
CTP pyrophosphohydrolase | H2O + CTP -> PPi + CMP | cytosol | 3.6.1.8 | - | -
ATP:nucleoside-diphosphate phosphatransferase | ATP + CDP <-> ADP + CTP | cytosol | 2.7.4.6 | - | -
UTP:ammonia ligase(ADP-forming) | H2O + ATP + L-Glutamine + UTP -> ADP + Phosphate + L-Glutamate + CTP + 2 H+ | cytosol | 6.3.4.2 | - | -
Uridine triphosphate pyrophosphohydrolase | H2O + UTP -> PPi + UMP | cytosol | 3.6.1.8, 3.6.1.19 | - | -
ATP:nucleoside-phosphate phosphotransferase | ATP + UMP <-> ADP + UDP | cytosol | 2.7.4.4, 2.7.4.14, 2.7.4.22, 2.7.4.- | - | -
Uridine 5'-monophosphate phosphohydrolase | H2O + UMP -> Phosphate + H+ + Uridine | cytosol | 3.1.3.5, 3.1.3.5 | - | -
ATP:uridine 5'-phosphotransferase | ATP + Uridine -> ADP + UMP | cytosol | 2.7.1.48 | - | -
Orotidine-5'-phosphate carboxy-lyase | H+ + Orotidylic acid <-> CO2 + UMP | cytosol | 4.1.1.23 | - | -
UTP:uridine 5'-phosphotransferase | UTP + Uridine -> UDP + UMP | cytosol | 2.7.1.48 | - | -
GTP:uridine 5'-phosphotransferase | GTP + Uridine -> GDP + UMP | cytosol | 2.7.1.48 | - | -
ITP:uridine 5'-phosphotransferase | ITP + Uridine -> IDP + UMP | cytosol | 2.7.1.48 | - | -
Uridine:orthophosphate ribosyltransferase | Phosphate + H+ + Uridine <-> Uracil + Ribose 1-phosphate | cytosol | 2.4.2.2, 2.4.2.3 | - | -
UMP:pyrophosphate phosphoribosyltransferase | Uracil + PRPP -> PPi + UMP | cytosol | 2.4.2.9 | - | -
deoxyuridine:orthophosphate 2-deoxy-D-ribosyltransferase | Phosphate + H+ + Deoxyuridine <-> Uracil + deoxyribose-1-phosphate | cytosol | 2.4.2.1, 2.4.2.4, 2.4.2.23, 2.4.2.2 | - | -
dGTP:uridine 5'-phosphotransferase | dGTP + Uridine -> UMP + dGDP | cytosol | 2.7.1.48 | - | -
dUTP:uridine 5'-phosphotransferase | Uridine + dUTP -> UMP + dUDP | cytosol | 2.7.1.48 | - | -
ATP:dTMP phosphotransferase | ATP + dUMP <-> ADP + dUDP | cytosol | 2.7.4.4, 2.7.4.9 | - | -
ATP:nucleoside-diphosphate phosphatransferase | ATP + dUDP <-> ADP + dUTP | cytosol | 2.7.4.6 | - | -
dUTP nucleotidohydrolase | H2O + dUTP -> PPi + dUMP | cytosol | 3.6.1.19, 3.6.1.23 | - | -
5'-nucleotidase (dUMP) | H2O + dUMP -> Phosphate + H+ + Deoxyuridine | cytosol | 3.1.3.5, 3.1.3.5 | - | -
ATP:deoxyuridine 5'-phosphotransferase | ATP + Deoxyuridine -> ADP + dUMP | cytosol | 2.7.1.21 | - | -
dUTP:cytidine 5'-phosphotransferase | dUTP + Cytidine -> CMP + dUDP | cytosol | 2.7.1.48 | - | -
Ribonucleotide reductase: UTP | UTP + trdrd -> H2O + dUTP + trdox | cytosol | 1.17.4.2 | - | -
UDPglucose pyrophosphohydrolase | H2O + UDP-glucose -> Glucose-1-phosphate + UMP | cytosol | 3.6.1.8, 3.6.1.9, 3.6.1.45 | - | -
Cytidine-5'-monophosphate phosphoribo(deoxyribo)hydrolase | H2O + CMP <-> ribose-5-phosphate + Cytosine | cytosol | 3.2.2.10 | - | -
Cytidine-5'-monophosphate phosphohydrolase | H2O + CMP -> Phosphate + H+ + Cytidine | cytosol | 3.1.3.5, 3.1.3.5 | - | -
ATP:cytidine 5'-phosphotransferase | ATP + Cytidine -> ADP + CMP | cytosol | 2.7.1.48 | - | -
GTP:cytidine 5'-phosphotransferase | GTP + Cytidine -> GDP + CMP | cytosol | 2.7.1.48 | - | -
ITP:cytidine 5'-phosphotransferase | ITP + Cytidine -> CMP + IDP | cytosol | 2.7.1.48 | - | -
Cytidine aminohydrolase | H2O + H+ + Cytidine -> NH3 + Uridine | cytosol | 3.5.4.5 | - | -
dGTP:cytidine 5'-phosphotransferase | dGTP + Cytidine -> CMP + dGDP | cytosol | 2.7.1.48 | - | -
ATP:CMP phosphotransferase | ATP + CMP <-> ADP + CDP | cytosol | 2.7.4.14 | - | -
Carbon-dioxide:L-glutamine amido-ligase (ADP-forming, | H2O + 2 ATP + L-Glutamine + H2CO3 -> 2 ADP + Phosphate + L-Glutamate + H+ + Carbamoylphosphate | cytosol | 6.3.5.5 | - | -
Carbamoyl-phosphate:L-aspartate carbamoyltransferase | L-Aspartate + Carbamoylphosphate -> Phosphate + 2 H+ + N-Carbamoyl-L-aspartate | cytosol | 2.1.3.2 | - | -
(S)-Dihydroorotate amidohydrolase | H2O + S-Dihydroorotate <-> H+ + N-Carbamoyl-L-aspartate | cytosol | 3.5.2.3 | - | -
ATP:dTMP phosphotransferase | ATP + dTMP <-> ADP + dTDP | cytosol | 2.7.4.12, 2.7.4.9 | - | -
Deoxycytidine aminohydrolase | H2O + H+ + Deoxycytidine -> NH3 + Deoxyuridine | cytosol | 3.5.4.14, 3.5.4.5 | - | -
2',3'-Cyclic UMP 3'-nucleotidohydrolase | H2O + 2',3'-Cyclic UMP -> 3'-UMP | cytosol | 3.1.4.16 | - | -
Uridine 3'-monophosphate phosphohydrolase | H2O + 3'-UMP -> Phosphate + H+ + Uridine | cytosol | 3.1.3.6 | - | -
2',3'-Cyclic CMP 3'-nucleotidohydrolase | H2O + 2',3'-Cyclic CMP -> 3'-CMP | cytosol | 3.1.4.16 | - | -
Cytidine 3'-phosphate phosphohydrolase | H2O + 3'-CMP -> Phosphate + H+ + Cytidine | cytosol | 3.1.3.6 | - | -
TRDR | NADP + trdrd -> NADPH + H+ + trdox | cytosol | 1.6.4.5, 1.8.1.9 | - | -
2'-Deoxyuridine 5'-diphosphate:oxidized-thioredoxin | UDP + trdrd -> H2O + dUDP + trdox | cytosol | 1.17.4.1 | - | -
(S)-Dihydroorotate:oxygen oxidoreductase | O2 + S-Dihydroorotate -> H2O2 + Orotate | cytosol | 1.3.3.1, 1.3.99.11 | - | -
(S)-Dihydroorotate:(acceptor) oxidoreductase | NADH + H+ + Orotate -> NAD + S-Dihydroorotate | cytosol | 1.3.1.14, 1.3.99.11, 1.3.3.2 | - | -
Orotidine-5'-phosphate:pyrophosphate phosphoribosyltransferase | PRPP + Orotate -> PPi + Orotidylic acid | cytosol | 2.4.2.10 | - | -

Subsystem: Pyrimidine metabolism